Triacylglycerol Degradation TG(18:1(9Z)/18:3(9Z,12Z,15Z)/18:3(6Z,9Z,12Z)) (SMP0012833, PW013696)

Organism: Arabidopsis thaliana
Category: Metabolite Pathway / Metabolic

Summary
In higher plants, the primary seed storage reserve is triacylglycerol rather than carbohydrates. Thus, triacylglycerol degradation is an important pathway from which plants obtain energy for growth. First, triacylglycerol lipase, an enzyme localized to the oil body (storage vacuole) membrane, catalyzes the conversion of a triglyceride into a 1,2-diglyceride. Second, the predicted enzyme diglyceride lipase (coloured orange in the image) is theorized to catalyze the conversion of a 1,2-diglyceride iinto a 2-acylglycerol. Third, a 2-acylglycerol is spontaneously converted into a 1-monoglyceride. Fourth, acylhydrolase catalyzes the conversion of a 1-monoglyceride into glycerol. Fifth, glycerol kinase catalyzes the conversion of glycerol into glycerol 3-phosphate. Sixth, glycerol-3-phosphate dehydrogenase (coloured dark green in the image), localized to the mitochondrial inner membrane, catalyzes the conversion of glycerol 3-phosphate into glycerone phosphate.

Proteins
glycerol kinase (NHO1, Q9M8L4); acylhydrolase (DSEL, O49523); glycerol 3-phosphate transporter (?, Z0Z000); glycerol-3-phosphate dehydrogenase (SDP6, Q9SS48); diglyceride lipase (?, Z0Z000); triacylglycerol lipase (SDP1, Q9LZA6)

Metabolites
Adenosine diphosphate; Adenosine triphosphate; Alpha-Linolenic acid; DG(18:1(9Z)/18:3(9Z,12Z,15Z)/0:0); Gamma-Linolenic acid; Glycerol; Glycerol 3-phosphate; Glycerone phosphate; Hydrogen Ion; MG(0:0/18:3(9Z,12Z,15Z)/0:0); MG(18:3(9Z,12Z,15Z)/0:0/0:0); Oleic acid; TG(18:1(9Z)/18:3(9Z,12Z,15Z)/18:3(6Z,9Z,12Z)); Water; an electron-transfer quinone; electron-transfer quinol

Reactions
1. Water + TG(18:1(9Z)/18:3(9Z,12Z,15Z)/18:3(6Z,9Z,12Z)) => Gamma-Linolenic acid + Hydrogen Ion + DG(18:1(9Z)/18:3(9Z,12Z,15Z)/0:0); enzyme: triacylglycerol lipase (SDP1); EC 3.1.1.3
2. Water + DG(18:1(9Z)/18:3(9Z,12Z,15Z)/0:0) => MG(0:0/18:3(9Z,12Z,15Z)/0:0) + Oleic acid + Hydrogen Ion; enzyme: diglyceride lipase (?); EC 3.1.1.34/3.1.1.79
3. MG(0:0/18:3(9Z,12Z,15Z)/0:0) => MG(18:3(9Z,12Z,15Z)/0:0/0:0); spontaneous
4. Water + MG(18:3(9Z,12Z,15Z)/0:0/0:0) => Glycerol + Alpha-Linolenic acid + Hydrogen Ion; enzyme: acylhydrolase (DSEL); EC 3.1.1.23
5. Glycerol + Adenosine triphosphate <=> Adenosine diphosphate + Hydrogen Ion + Glycerol 3-phosphate; enzyme: glycerol kinase (NHO1); EC 2.7.1.30
6. Transport: Glycerol 3-phosphate [Cytosol] => Glycerol 3-phosphate [Mitochondrial Inner Membrane]; transporter: glycerol 3-phosphate transporter (?)
7. Glycerol 3-phosphate + an electron-transfer quinone => Glycerone phosphate + electron-transfer quinol; enzyme: glycerol-3-phosphate dehydrogenase (SDP6); EC 1.1.5.3

Linked pathways
diacylglycerol and triacylglycerol biosynthesis via TG(18:1(9Z)/18:3(9Z,12Z,15Z)/18:3(6Z,9Z,12Z))

References
PMID 22303259, PMID 21477884, PMID 14756771, PMID 12586344, PMID 11130712, PMID 27862469, PMID 11130713